One subsystem of SRR9206106.asm1 (Gibbons-Lab/2021_microbiome_course_data), a genome-scale metabolic model of an organism or community that the file does not name: 5 reactions and 5 genes.
The model file names no subsystems; reactions are grouped by the subsystem or pathway that their identifiers have in BiGG, VMH, KEGG or MetaCyc, so a group may be only a fragment of its pathway.

1. Acetyl-CoA synthase (propionate), EC 6.2.1.17
   ATP + CoA + Propionate (n-C3:0) -> AMP + Propanoyl-CoA + Diphosphate  (cytosol)
   Genes: k141_27_105
   MetaNetX MNXR95222

2. PACPT_1
   CoA + Propionyladenylate <-> AMP + Propanoyl-CoA  (cytosol)
   Genes: k141_27_105

3. Propionyl-CoA carboxylase, EC 6.4.1.3
   ATP + Bicarbonate + Propanoyl-CoA -> ADP + H+ + (S)-Methylmalonyl-CoA + Phosphate  (cytosol)
   Genes: k141_105_52 or k141_106_81 or k141_85_311 or (k141_105_52 and k141_85_312)
   Rhea 23720, 23721; KEGG R01859; MetaNetX MNXR103100

4. APAT_1
   ATP + Propionate (n-C3:0) <-> Propionyladenylate + Diphosphate  (cytosol)
   Genes: k141_27_105

5. (S)-Methylmalonate semialdehyde:NAD+ oxidoreductase (CoA-propanoylating), EC 1.2.1.27
   CoA + (S)-Methylmalonate semialdehyde + NAD+ -> CO2 + NADH + Propanoyl-CoA  (cytosol)
   Rhea 31047, 31048; KEGG R00935; MetaNetX MNXR101666

Genes: k141_27_105, k141_105_52, k141_106_81, k141_85_311, k141_85_312

Subsystem: Propanoate metabolism